Glucosinolate biosynthesis in Butyrivibrio fibrisolvens 16/4
Subsystem of Path2Models BMID000000142299, a genome-scale metabolic model of Butyrivibrio fibrisolvens 16/4. It holds 3 reactions and 1 gene.
The model assigns no subsystems; reactions are grouped by the KEGG pathway of their KEGG reaction, so a group may be only a fragment of its pathway. Arrows are two-way because the pipeline did not curate directions.

reaction | equation | compartment | EC | gene rule | PMID
L-Valine:2-oxoglutarate aminotransferase | 3-methyl-2-oxobutanoate + L-glutamate <=> L-valine zwitterion + 2-oxoglutarate | intracellular | 2.6.1.42, 2.6.1.6 | CIY_09380 | -
L-Isoleucine:2-oxoglutarate aminotransferase | 2-oxoglutarate + L-isoleucine zwitterion <=> (S)-3-methyl-2-oxovalerate + L-glutamate | intracellular | 2.6.1.42, 2.6.1.67 | CIY_09380 | -
L-Leucine:2-oxoglutarate aminotransferase | 4-methyl-2-oxopentanoate + L-glutamate <=> L-leucine zwitterion + 2-oxoglutarate | intracellular | 2.6.1.42, 2.6.1.6, 2.6.1.67 | CIY_09380 | -